Alternate Carbon Metabolism in an organism or community that the file does not name
Subsystem of GCF_964252455.1 (pascalaldo/bigg_models_data), a genome-scale metabolic model of an organism or community that the file does not name. It holds 80 reactions and 116 genes.
The model file names no subsystems; reactions are grouped by the subsystem or pathway that their identifiers have in BiGG, VMH, KEGG or MetaCyc, so a group may be only a fragment of its pathway.

- 3-Hydroxypropanal + H+ + NADPH <-> 1,3-Propanediol + NADP+ in the cytosol. 1,3-propanediol dehydrogenase, encoded by CLOINNGCF_964252455_15180.
- Arbutin 6-phosphate + H2O -> D-Glucose 6-phosphate + Hydroquinone in the cytosol. Arbutin 6-phosphate glucohydrolase (EC 3.2.1.86), encoded by CLOINNGCF_964252455_02660 or CLOINNGCF_964252455_03065 or CLOINNGCF_964252455_03815 or CLOINNGCF_964252455_05645 or CLOINNGCF_964252455_07300 or (CLOINNGCF_964252455_02660 and CLOINNGCF_964252455_03815).
- D-Glucose 1-phosphate <-> D-Glucose 6-phosphate in the cytosol. Phosphoglucomutase (EC 5.4.2.2, 5.4.2.5, 5.4.2.8), encoded by CLOINNGCF_964252455_03785 or CLOINNGCF_964252455_04040 or CLOINNGCF_964252455_06085 or CLOINNGCF_964252455_12580.
- Acetoacetate + Acetyl-CoA -> Acetoacetyl-CoA + Acetate in the cytosol. Acetyl-CoA:acetoacetyl-CoA transferase (EC 2.8.3.8, 2.8.3.9), encoded by CLOINNGCF_964252455_12710.
- Adenosine + H2O -> Adenine + D-Ribose in the cytosol. Adenosine hydrolase (EC 3.2.2.1, 3.2.2.7, 3.2.2.8), encoded by CLOINNGCF_964252455_17990.
- ATP + D-Ribose -> ADP + H+ + Alpha-D-Ribose 5-phosphate in the cytosol. Ribokinase (EC 2.7.1.15), encoded by CLOINNGCF_964252455_05895 or CLOINNGCF_964252455_15360 or CLOINNGCF_964252455_17995.
- Alpha-D-Ribose 1-phosphate <-> Alpha-D-Ribose 5-phosphate in the cytosol. Phosphopentomutase (EC 5.4.2.2, 5.4.2.7), encoded by CLOINNGCF_964252455_18425.
- H2O + Alpha-D-Ribose 5-phosphate -> Phosphate + D-Ribose in the cytosol. Ribose 5-phosphate phosphatase, encoded by CLOINNGCF_964252455_06085 or CLOINNGCF_964252455_06195 or CLOINNGCF_964252455_07105 or CLOINNGCF_964252455_08205 or CLOINNGCF_964252455_11795.
- Butanol + NAD+ <-> Butanal + H+ + NADH in the cytosol. Alcohol dehydrogenase (butanol) (EC 1.1.1.-), no gene assigned.
- Allantoate + 2 H2O + 2 H+ -> CO2 + 2 Ammonium + (-)-Ureidoglycolate in the cytosol. Allantoate amidohydrolase (EC 3.5.3.9), encoded by CLOINNGCF_964252455_19175.
- N-Acetyl-D-mannosamine 6-phosphate <-> N-Acetyl-D-glucosamine 6-phosphate in the cytosol. N-acetylmannosamine 6-phosphate epimerase (EC 5.1.3.9), encoded by CLOINNGCF_964252455_09695 or CLOINNGCF_964252455_13825.
- N-Acetyl-D-glucosamine 6-phosphate + H2O -> Acetate + D-Glucosamine 6-phosphate in the cytosol. N-acetylglucosamine-6-phosphate deacetylase (EC 3.5.1.25), encoded by CLOINNGCF_964252455_04330 or CLOINNGCF_964252455_10830 or CLOINNGCF_964252455_11830.
- D-Glucosamine 6-phosphate + H2O -> D-Fructose 6-phosphate + Ammonium in the cytosol. Glucosamine-6-phosphate deaminase (EC 3.5.99.6), encoded by CLOINNGCF_964252455_11240 or CLOINNGCF_964252455_11810 or CLOINNGCF_964252455_18040.
- D-Fructose 6-phosphate + H2O -> D-Fructose + Phosphate in the cytosol. D-fructose 6-phosphate phosphatase, encoded by CLOINNGCF_964252455_06085 or CLOINNGCF_964252455_06195 or CLOINNGCF_964252455_07105 or CLOINNGCF_964252455_08205 or CLOINNGCF_964252455_09480 or CLOINNGCF_964252455_11795.
- ATP + D-Fructose -> ADP + D-Fructose 6-phosphate + H+ in the cytosol. Hexokinase (D-fructose:ATP) (EC 2.7.1.1, 2.7.1.4), encoded by CLOINNGCF_964252455_17825.
- D-Mannitol 1-phosphate + NAD+ <-> D-Fructose 6-phosphate + H+ + NADH in the cytosol. Mannitol-1-phosphate 5-dehydrogenase (EC 1.1.1.17), encoded by CLOINNGCF_964252455_07765 or CLOINNGCF_964252455_08770 or CLOINNGCF_964252455_08775 or CLOINNGCF_964252455_08900.
- D-Mannose 6-phosphate <-> D-Fructose 6-phosphate in the cytosol. Mannose-6-phosphate isomerase (EC 5.3.1.8), encoded by CLOINNGCF_964252455_07785 or CLOINNGCF_964252455_15825 or CLOINNGCF_964252455_15980 or CLOINNGCF_964252455_19875.
- NAD+ + D-Sorbitol 6-phosphate <-> D-Fructose 6-phosphate + H+ + NADH in the cytosol. Sorbitol-6-phosphate dehydrogenase (EC 1.1.1.140), encoded by CLOINNGCF_964252455_07455.
- L-ascorbate-6-phosphate + H2O -> 3-keto-L-gulonate-6-phosphate + H+ in the cytosol. L-ascorbate 6-phosphate lactonase (EC 3.1.1.-), encoded by CLOINNGCF_964252455_09230.
- 3-keto-L-gulonate-6-phosphate + H+ -> CO2 + L-Xylulose 5-phosphate in the cytosol. 3-keto-L-gulonate 6-phosphate decarboxylase (EC 4.1.1.85), no gene assigned.
- L-Xylulose 5-phosphate -> L-Ribulose 5-phosphate in the cytosol. L-xylulose 5-phosphate 3-epimerase (EC 5.-.-.-, 5.1.3.22), encoded by CLOINNGCF_964252455_09200.
- L-Ribulose 5-phosphate <-> D-Xylulose 5-phosphate in the cytosol. L-ribulose-phosphate 4-epimerase (EC 5.1.3.4), encoded by CLOINNGCF_964252455_03850 or CLOINNGCF_964252455_09205 or CLOINNGCF_964252455_13520.
- 6-Phospho-beta-D-glucosyl-(1,4)-D-glucose + H2O -> D-Glucose 6-phosphate + D-Glucose in the cytosol. 6-phospho-beta-glucosidase, encoded by CLOINNGCF_964252455_02660 or CLOINNGCF_964252455_03065 or CLOINNGCF_964252455_03815 or CLOINNGCF_964252455_07300.
- Cyclic diguanosine monophosphate + H2O -> 5-Phosphoguanylyl(3->5)guanosine + H+ in the cytosol. 3,5-cyclic-nucleotide phosphodiesterase, encoded by CLOINNGCF_964252455_02105 or CLOINNGCF_964252455_02330 or CLOINNGCF_964252455_05260 or CLOINNGCF_964252455_08415 or CLOINNGCF_964252455_12620 or CLOINNGCF_964252455_13480 or CLOINNGCF_964252455_14345 or CLOINNGCF_964252455_14350 or CLOINNGCF_964252455_20160.
- Cytidine + H2O -> Cytosine + D-Ribose in the cytosol. Cytidine hydrolase (EC 3.2.2.3, 3.2.2.8), encoded by CLOINNGCF_964252455_17990.
- Diacetylchitobiose-6-phosphate + H2O -> N-Acetyl-D-glucosamine 6-phosphate + N-Acetyl-D-glucosamine in the cytosol. Diacetylchitobiose-6-phosphate hydrolase, encoded by CLOINNGCF_964252455_21610.
- ATP + Deoxyribose -> 2-Deoxy-D-ribose 5-phosphate + ADP + H+ in the cytosol. Deoxyribokinase (EC 2.7.1.15), encoded by CLOINNGCF_964252455_15360.
- 2-Deoxy-D-ribose 5-phosphate -> Acetaldehyde + Glyceraldehyde 3-phosphate in the cytosol. Deoxyribose-phosphate aldolase (EC 4.1.2.4), encoded by CLOINNGCF_964252455_04910 or CLOINNGCF_964252455_15935.
- Acetaldehyde + H2O + NAD+ -> Acetate + 2 H+ + NADH in the cytosol. Aldehyde dehydrogenase (acetaldehyde, NAD) (EC 1.2.1.3, 1.2.1.5), encoded by CLOINNGCF_964252455_13285.
- Acetaldehyde + H2O + NADP+ -> Acetate + 2 H+ + NADPH in the cytosol. Aldehyde dehydrogenase (acetaldehyde, NADP) (EC 1.2.1.-, 1.2.1.4, 1.2.1.5), encoded by CLOINNGCF_964252455_15180.
- Glyceraldehyde 3-phosphate + H2O -> D-Glyceraldehyde + Phosphate in the cytosol. Glyceraldehyde-3-phosphate phosphatase, encoded by CLOINNGCF_964252455_06085.
- D-Glyceraldehyde + H+ + NADH <-> Glycerol + NAD+ in the cytosol. Alcohol dehydrogenase (glycerol) (EC 1.1.1.21, 1.1.1.72), encoded by CLOINNGCF_964252455_06415.
- Glycerol + NAD+ -> Dihydroxyacetone + H+ + NADH in the cytosol. Glycerol dehydrogenase (EC 1.1.1.6), encoded by CLOINNGCF_964252455_05100.
- Dihydroxyacetone + Phosphoenolpyruvate -> Dihydroxyacetone phosphate + Pyruvate in the cytosol. Dihydroxyacetone phosphotransferase (EC 2.7.1.121), encoded by CLOINNGCF_964252455_10940 or (CLOINNGCF_964252455_06430 and CLOINNGCF_964252455_10935) or (CLOINNGCF_964252455_07835 and CLOINNGCF_964252455_09825 and CLOINNGCF_964252455_14935).
- Dihydroxyacetone phosphate + H2O -> Dihydroxyacetone + Phosphate in the cytosol. Alkaline phosphatase (EC 3.1.3.1, 3.1.3.2), encoded by CLOINNGCF_964252455_06085.
- L-Fuculose 1-phosphate <-> Dihydroxyacetone phosphate + L-Lactaldehyde in the cytosol. L-fuculose 1-phosphate aldolase (EC 4.1.2.17), encoded by CLOINNGCF_964252455_04170 or CLOINNGCF_964252455_06440 or CLOINNGCF_964252455_15025.
- Glycerol 3-phosphate + NADP+ <-> Dihydroxyacetone phosphate + H+ + NADPH in the cytosol. Glycerol-3-phosphate dehydrogenase (NADP) (EC 1.1.1.94), encoded by CLOINNGCF_964252455_01630 or CLOINNGCF_964252455_14920.
- D-Tagatose 1,6-biphosphate <-> Dihydroxyacetone phosphate + Glyceraldehyde 3-phosphate in the cytosol. Tagatose-bisphosphate aldolase (EC 4.1.2.40), encoded by CLOINNGCF_964252455_04160 or CLOINNGCF_964252455_07430 or (CLOINNGCF_964252455_07430 and CLOINNGCF_964252455_17410) or (CLOINNGCF_964252455_07430 and CLOINNGCF_964252455_20280).
- H2O + L-Lactaldehyde + NAD+ -> 2 H+ + L-Lactate + NADH in the cytosol. Lactaldehyde dehydrogenase (EC 1.2.1.22), encoded by CLOINNGCF_964252455_13285.
- ATP + Glycerol -> ADP + Glycerol 3-phosphate + H+ in the cytosol. Glycerol kinase (EC 2.7.1.30), encoded by CLOINNGCF_964252455_00090.
- Glycerol 3-phosphate + H2O -> Glycerol + Phosphate in the cytosol. Glycerol-3-phosphatase (EC 3.1.3.2, 3.1.3.21), encoded by CLOINNGCF_964252455_06195 or CLOINNGCF_964252455_07105.
- 2-Deoxy-D-ribose 1-phosphate <-> 2-Deoxy-D-ribose 5-phosphate in the cytosol. Phosphopentomutase 2 (deoxyribose) (EC 5.4.2.7), encoded by CLOINNGCF_964252455_18425.
- D-Fructose 1-phosphate + H2O -> D-Fructose + Phosphate in the cytosol. D-fructose 1-phosphate phosphatase, encoded by CLOINNGCF_964252455_06085 or CLOINNGCF_964252455_07105 or CLOINNGCF_964252455_08205 or CLOINNGCF_964252455_11795.
- H2O + Sucrose 6-phosphate -> D-Fructose + D-Glucose 6-phosphate in the cytosol. Beta-fructofuranosidase (EC 3.2.1.26), encoded by CLOINNGCF_964252455_17830.
- ATP + D-Fructose 1-phosphate -> ADP + D-Fructose 1,6-bisphosphate + H+ in the cytosol. Fructose-1-phosphate kinase (EC 2.7.1.56), encoded by CLOINNGCF_964252455_15815 or CLOINNGCF_964252455_17760.
- Beta D-Galactose -> D-Galactose in the periplasm. Aldose-1-epimerase (EC 5.1.3.3), encoded by CLOINNGCF_964252455_15725.
- H2O + Melibiose -> D-Galactose + D-Glucose in the cytosol. A-galactosidase (melibiose) (EC 3.2.1.22), encoded by CLOINNGCF_964252455_04345.
- ATP + D-Galactose <-> ADP + Alpha-D-Galactose 1-phosphate + H+ in the cytosol. Galactokinase (EC 2.7.1.6), encoded by CLOINNGCF_964252455_15730.
- Galactitol 1-phosphate + NAD+ <-> H+ + NADH + D-Tagatose 6-phosphate in the cytosol. Galactitol-1-phosphate dehydrogenase (EC 1.1.1.251), encoded by CLOINNGCF_964252455_03645 or CLOINNGCF_964252455_03880 or CLOINNGCF_964252455_12520.
- ATP + D-Tagatose 6-phosphate -> ADP + H+ + D-Tagatose 1,6-biphosphate in the cytosol. Phosphofructokinase (EC 2.7.1.11, 2.7.1.144, 2.7.1.56), encoded by CLOINNGCF_964252455_06730 or CLOINNGCF_964252455_17760 or CLOINNGCF_964252455_20280.
- H+ + Hydroxypyruvate + NADH -> (R)-Glycerate + NAD+ in the cytosol. Hydroxypyruvate reductase (NADH) (EC 1.1.1.26, 1.1.1.29, 1.1.1.81), encoded by CLOINNGCF_964252455_08820 or CLOINNGCF_964252455_08830.
- 2-Inosose + H+ + NADPH -> Myo-Inositol + NADP+ in the cytosol. Ketoinositol reductase, encoded by CLOINNGCF_964252455_09540 or CLOINNGCF_964252455_10105.
- H2O + 2(alpha-D-Mannosyl-6-phosphate)-D-glycerate -> (R)-Glycerate + D-Mannose 6-phosphate in the cytosol. 2-O-alpha-mannosyl-6-phosphate-D-glycerate hydrolase (EC 3.2.1.170), encoded by CLOINNGCF_964252455_12840.
- H2O + D-Mannose 6-phosphate -> D-Mannose + Phosphate in the cytosol. Mannose 6-phosphate phosphatase, encoded by CLOINNGCF_964252455_06085 or CLOINNGCF_964252455_06195 or CLOINNGCF_964252455_07105 or CLOINNGCF_964252455_09480 or CLOINNGCF_964252455_11795.
- ATP + D-Mannose -> ADP + H+ + D-Mannose 6-phosphate in the cytosol. Hexokinase (D-mannose:ATP) (EC 2.7.1.1, 2.7.1.7), encoded by CLOINNGCF_964252455_09560.
- D-Mannose 1-phosphate <-> D-Mannose 6-phosphate in the cytosol. Phosphomannomutase (EC 5.4.2.8), encoded by CLOINNGCF_964252455_14930.
- 2-Oxobutanoate + CoA -> Formate + Propanoyl-CoA in the cytosol. 2-Oxobutanoate formate lyase (EC 2.3.1.54), encoded by CLOINNGCF_964252455_14210 or CLOINNGCF_964252455_15525 or (CLOINNGCF_964252455_03130 and CLOINNGCF_964252455_13700) or (CLOINNGCF_964252455_13820 and CLOINNGCF_964252455_14215) or (CLOINNGCF_964252455_17380 and CLOINNGCF_964252455_17385).
- Phosphate + Propanoyl-CoA -> CoA + Propanoyl phosphate in the cytosol. Phosphate acetyltransferase (EC 2.3.1.222, 2.3.1.8), encoded by CLOINNGCF_964252455_05880.
- ADP + Propanoyl phosphate <-> ATP + Propionate (n-C3:0) in the cytosol. Propionate kinase (EC 2.7.2.15), encoded by CLOINNGCF_964252455_11935.
- 2-Phosphoglycolate + H2O -> Glycolate + Phosphate in the cytosol. Phosphoglycolate phosphatase (EC 3.1.3.18), encoded by CLOINNGCF_964252455_09550 or CLOINNGCF_964252455_09955 or CLOINNGCF_964252455_14795 or CLOINNGCF_964252455_16405.
- Glycolate + Menaquinone 8 -> Glyoxylate + Menaquinol 8 in the cytosol. Glycolate oxidase, no gene assigned.
- H2O + Sucrose -> D-Fructose + D-Glucose in the cytosol. Sucrose hydrolyzing enzyme (EC 2.4.1.10, 2.4.1.4, 2.4.1.9, 3.2.1.10, 3.2.1.20, 3.2.1.26, 3.2.1.48), encoded by CLOINNGCF_964252455_17830.
- H2O + Alpha,alpha'-Trehalose 6-phosphate -> D-Glucose 6-phosphate + D-Glucose in the cytosol. Trehalose-6-phosphate hydrolase (EC 3.2.1.122, 3.2.1.93), encoded by CLOINNGCF_964252455_20025.
- H2O + Trehalose -> 2 D-Glucose in the periplasm. Alpha,alpha-trehalase (periplasm) (EC 3.2.1.28), no gene assigned.
- UDPglucose <-> UDPgalactose in the cytosol. UDPglucose 4-epimerase (EC 5.1.3.2), encoded by CLOINNGCF_964252455_15105 or CLOINNGCF_964252455_20900 or CLOINNGCF_964252455_21155 or CLOINNGCF_964252455_21890.
- H2O + Uridine -> D-Ribose + Uracil in the cytosol. Uridine hydrolase (EC 3.2.2.3), encoded by CLOINNGCF_964252455_17990.
- D-Xylose <-> D-Xylulose in the cytosol. Xylose isomerase (EC 5.3.1.5), no gene assigned.
- ATP + D-Xylulose -> ADP + H+ + D-Xylulose 5-phosphate in the cytosol. Xylulokinase (EC 2.7.1.17), encoded by CLOINNGCF_964252455_03655.
- D-Gluconate + NAD+ <-> 5-Dehydro-D-gluconate + H+ + NADH in the cytosol. 5-keto-D-gluconate 5-reductase, encoded by CLOINNGCF_964252455_09505.
- Maltose + Maltotriose -> D-Glucose + Maltotetraose in the cytosol. Amylomaltase (maltotriose) (EC 2.4.1.25), encoded by CLOINNGCF_964252455_11420.
- Maltose + Maltotetraose -> D-Glucose + Maltopentaose in the cytosol. Amylomaltase (maltotetraose) (EC 2.4.1.25), encoded by CLOINNGCF_964252455_11420.
- Maltose + Maltopentaose -> D-Glucose + Maltohexaose in the cytosol. Amylomaltase (maltopentaose) (EC 2.4.1.25), encoded by CLOINNGCF_964252455_11420.
- Maltose + Maltohexaose -> D-Glucose + Maltoheptaose in the cytosol. Amylomaltase (maltohexaose) (EC 2.4.1.25), encoded by CLOINNGCF_964252455_11420.
- Maltoheptaose + Phosphate <-> D-Glucose 1-phosphate + Maltohexaose in the cytosol. Maltodextrin phosphorylase (maltoheptaose) (EC 2.4.1.1), encoded by CLOINNGCF_964252455_11425.
- Maltopentaose + Phosphate <-> D-Glucose 1-phosphate + Maltotetraose in the cytosol. Maltodextrin phosphorylase (maltopentaose) (EC 2.4.1.1), encoded by CLOINNGCF_964252455_11425.
- Maltohexaose + Phosphate <-> D-Glucose 1-phosphate + Maltopentaose in the cytosol. Maltodextrin phosphorylase (maltohexaose) (EC 2.4.1.1), encoded by CLOINNGCF_964252455_11425.
- H2O + Maltotetraose -> D-Glucose + Maltotriose in the cytosol. Maltodextrin glucosidase (maltotetraose), no gene assigned.
- H2O + Maltotriose -> D-Glucose + Maltose in the cytosol. Maltodextrin glucosidase (maltotriose) (EC 3.2.1.20), no gene assigned.
- ATP + D-Gluconate -> 6-Phospho-D-gluconate + ADP + H+ in the cytosol. Gluconokinase (EC 2.7.1.12), no gene assigned.
- 6-Phospho-D-gluconate + H2O -> D-Gluconate + Phosphate in the cytosol. Phosphogluconate phosphatase, encoded by CLOINNGCF_964252455_06085.